AGORA2 Blautia nov ERR1022306: Galactose metabolism
Organism: Blautia nov ERR1022306
5 reactions and 13 genes.

reaction | equation | compartment | EC | gene rule | PMID
GLTPD: Galactitol-1-phosphate dehydrogenase | Galactitol 1-phosphate + Nicotinamide adenine dinucleotide <=> proton + Nicotinamide adenine dinucleotide - reduced + D-Tagatose 6-phosphate | cytosol | 1.1.1.251 | ERR1022306.contigs.RAST.CDS.2182 | -
LACZ: b-galactosidase | Water + Lactose => D-Galactose + D-glucose | cytosol | 3.2.1.23 | ERR1022306.contigs.RAST.CDS.3350 or ERR1022306.contigs.RAST.CDS.2881 or ERR1022306.contigs.RAST.CDS.2153 or ERR1022306.contigs.RAST.CDS.2936 or ERR1022306.contigs.RAST.CDS.310 or ERR1022306.contigs.RAST.CDS.1471 | -
GALK: Galactokinase | ATP + D-Galactose => ADP + D-galactopyranose 1-phosphate + proton | cytosol | 2.7.1.6 | ERR1022306.contigs.RAST.CDS.2037 | -
GALT: Galactose-1-Phosphate Uridylyltransferase | D-galactopyranose 1-phosphate + proton + UTP <=> Diphosphate + UDP-D-galactose(2-) | cytosol | 2.7.7.10, 2.7.7.64 | ERR1022306.contigs.RAST.CDS.1688 or ERR1022306.contigs.RAST.CDS.2690 | -
UDPG4E: UDPglucose 4-Epimerase | UDPglucose <=> UDP-D-galactose(2-) | cytosol | 5.1.3.2 | ERR1022306.contigs.RAST.CDS.1889 or ERR1022306.contigs.RAST.CDS.2479 or ERR1022306.contigs.RAST.CDS.2174 | -